One subsystem of Roseburia intestinalis L1-82 (cgj-tang/MAMBO_MCMC_run), a genome-scale metabolic model of Roseburia intestinalis: 5 reactions and 3 genes.
The model file names no subsystems; reactions are grouped by the subsystem or pathway that their identifiers have in BiGG, VMH, KEGG or MetaCyc, so a group may be only a fragment of its pathway.

1. 5aizc decarboxylase, EC 4.1.1.21
   5-amino-1-(5-phospho-D-ribosyl)imidazole-4-carboxylate + H+ => 5-amino-1-(5-phospho-D-ribosyl)imidazole + CO2  (cytosol)
   Genes: 0000000.0.peg.403

2. R06605 (unclear reaction, KEGG)
   5-Hydroxy-2-oxo-4-ureido-2,5-dihydro-1H-imidazole-5-carboxylate + H+ => (R)-Allantoin + CO2  (cytosol)

3. 2-oxo-4-hydroxy-4-carboxy-5-ureidoimidazoline decarboxylase, EC 4.1.1.97
   5-Hydroxy-2-oxo-4-ureido-2,5-dihydro-1H-imidazole-5-carboxylate + H+ => Allantoin + CO2  (cytosol)

4. RE3352, EC 1.1.1.184
   5-Hydroxyisourate + H2O <=> Allantoin + CO2  (cytosol)

5. Xanthine phosphoribosyltransferase, reversible, EC 2.4.2.22, 2.4.2.8
   Diphosphate + Xanthosine 5'-phosphate <=> 5-Phospho-alpha-D-ribose 1-diphosphate + Xanthine  (cytosol)
   Genes: 0000000.0.peg.1039 or 0000000.0.peg.2841

Subsystem: Purine catabolism